One subsystem of bin_002 (David-Lee86/min-com-choc), a genome-scale metabolic model of an organism or community that the file does not name: 6 reactions and 6 genes.

reaction | equation | compartment | EC | gene rule | PMID
5-amino-1-(5-phospho-D-ribosyl)imidazole:carbon-dioxide ligase | 5-amino-1-(5-phospho-β-D-ribosyl)imidazole + ATP + hydrogencarbonate -> 2 H+ + N5-carboxyaminoimidazole ribonucleotide + ADP + phosphate | cytosol | - | (bin_002_contig17_77628_78797_+) or (bin_002_contig24_34875_36005_+) | -
5-carboxyamino-1-(5-phospho-D-ribosyl)imidazole carboxymutase | N5-carboxyaminoimidazole ribonucleotide -> 5-amino-1-(5-phospho-D-ribosyl)imidazole-4-carboxylate | cytosol | - | (bin_002_contig24_34661_34891_+) or (bin_002_contig24_34407_34631_+) | -
1-(5-Phosphoribosyl)-5-amino-4-carboxyimidazole:L-aspartate ligase | ATP + 5-amino-1-(5-phospho-D-ribosyl)imidazole-4-carboxylate + L-aspartate -> H+ + ADP + phosphate + 5'-phosphoribosyl-4-(N-succinocarboxamide)-5-aminoimidazole | cytosol | - | bin_002_contig24_36008_36739_+ | -
1-(5'-Phosphoribosyl)-5-amino-4-(N-succinocarboxamide)-imidazole | 5'-phosphoribosyl-4-(N-succinocarboxamide)-5-aminoimidazole -> fumarate + 5-amino-1-(5-phospho-D-ribosyl)imidazole-4-carboxamide | cytosol | - | - | -
10-Formyltetrahydrofolate:5'-phosphoribosyl-5-amino-4- | an N10-formyltetrahydrofolate + 5-amino-1-(5-phospho-D-ribosyl)imidazole-4-carboxamide -> a tetrahydrofolate + 5-formamido-1-(5-phospho-D-ribosyl)-imidazole-4-carboxamide | cytosol | - | bin_002_contig24_42920_44452_+ | -
IMP 1,2-hydrolase (decyclizing) | 5-formamido-1-(5-phospho-D-ribosyl)-imidazole-4-carboxamide -> IMP + H2O | cytosol | - | bin_002_contig24_42920_44452_+ | -

Genes: bin_002_contig17_77628_78797_+, bin_002_contig24_34875_36005_+, bin_002_contig24_42920_44452_+, bin_002_contig24_36008_36739_+, bin_002_contig24_34661_34891_+, bin_002_contig24_34407_34631_+

Subsystem: inosine-5'-phosphate biosynthesis I